Cysteine Metabolism in an organism or community that the file does not name
Subsystem of ZS_bin_9_pep (JianfengLiu1/Biohydrogen_GEMs_iMeta), a genome-scale metabolic model of an organism or community that the file does not name. It holds 4 reactions and 5 genes.
The model file names no subsystems; reactions are grouped by the subsystem or pathway that their identifiers have in BiGG, VMH, KEGG or MetaCyc, so a group may be only a fragment of its pathway.

reaction | equation | compartment | EC | gene rule | PMID
AMPTASECG: Alanyl aminopeptidase (cys-gly) | Cys Gly + H2O → L-Cysteine + Glycine | cytosol | 3.4.11.1, 3.4.11.2, 3.4.11.23, 3.4.13.-, 3.4.13.18 | ZS_bin_9_GM000772 or (ZS_bin_9_GM000747 and ZS_bin_9_GM000790) | -
CYSDS: Cysteine Desulfhydrase | L-Cysteine + H2O → Hydrogen sulfide + Ammonium + Pyruvate | cytosol | 4.4.1.1, 4.4.1.28, 4.4.1.8 | ZS_bin_9_GM001033 | -
BPNT: 3',5'-bisphosphate nucleotidase | H2O + Adenosine 3',5'-bisphosphate → AMP + Phosphate | cytosol | 3.1.3.7, 3.1.3.97 | ZS_bin_9_GM000777 | -
SERAT: Serine O-acetyltransferase | Acetyl-CoA + L-Serine ⇌ O-Acetyl-L-serine + CoA | cytosol | 2.3.1.30 | - | -